Sulfur metabolism in an organism or community that the file does not name
Subsystem of model_r1 (LabFisUFV/lista-GEM), a genome-scale metabolic model of an organism or community that the file does not name. It holds 10 reactions and 9 genes.

- methanethiol + O-acetyl-L-homoserine => acetate + H+ + L-methionine in the cytoplasm. O-acetylhomoserine (thiol)-lyase (EC 2.5.1.47, 2.5.1.49), encoded by ODQ74956.1. Included by getModelFromHomology
- ATP + H+ + sulphate => 5'-adenylyl sulfate + diphosphate in the cytoplasm. sulfate adenylyltransferase (EC 2.7.7.4), encoded by ODQ75936.1. Included by getModelFromHomology
- 5'-adenylyl sulfate + ATP => 3'-phospho-5'-adenylyl sulfate + ADP + H+ in the cytoplasm. adenylyl-sulfate kinase (EC 2.7.1.25), encoded by ODQ75936.1 or ODQ75937.1. Included by getModelFromHomology
- 3'-phospho-5'-adenylyl sulfate + TRX1 => adenosine 3',5'-bismonophosphate + 2 H+ + sulphite + TRX1 disulphide in the cytoplasm. phosphoadenylyl-sulfate reductase (thioredoxin) (EC 1.8.4.8), encoded by ODQ73640.1 and ODQ75938.1. Included by getModelFromHomology
- adenosine 3',5'-bismonophosphate + H2O => AMP + phosphate in the cytoplasm. 3',5'-bisphosphate nucleotidase (EC 3.1.3.7), encoded by ODQ76681.1. Included by getModelFromHomology
- 5 H+ + 3 NADPH + sulphite => 3 H2O + hydrogen sulfide + 3 NADP(+) in the cytoplasm. sulfite reductase (NADPH2) (EC 1.8.1.2), encoded by ODQ75728.1 and ODQ73223.1. Included by getModelFromHomology
- hydrogen sulfide + O-acetyl-L-serine => acetate + H+ + L-cysteine in the cytoplasm. cysteine synthase (EC 2.5.1.47, 2.5.1.49), encoded by ODQ74956.1. Included by getModelFromHomology
- L-cysteine + O-acetyl-L-homoserine => acetate + H+ + L-cystathionine in the cytoplasm. cystathionine gamma-synthase (EC 2.5.1.48), encoded by ODQ73735.1. Included by getModelFromHomology
- hydrogen sulfide + O-acetyl-L-homoserine => acetate + H+ + L-homocysteine in the cytoplasm. O-acetylhomoserine (thiol)-lyase (EC 2.5.1.47, 2.5.1.49), encoded by ODQ74956.1. Included by getModelFromHomology
- 3'-phospho-5'-adenylyl sulfate + H2O => 5'-adenylyl sulfate + phosphate in the cytoplasm. 3'-Phospho-5'-adenylyl sulfate 3'-phosphohydrolase (EC 3.1.3.7), encoded by ODQ76681.1. Included by getModelFromHomology

Genes: ODQ76681.1, ODQ75936.1, ODQ75937.1, ODQ73735.1, ODQ74956.1, ODQ73640.1, ODQ75938.1, ODQ75728.1, ODQ73223.1